iAF1260 (opencobra/m_model_collection): Methionine Metabolism
Organism: Escherichia coli str. K-12 substr. MG1655
14 reactions and 14 genes.
The model file names no subsystems; reactions are grouped by the subsystem or pathway that their identifiers have in BiGG, VMH, KEGG or MetaCyc, so a group may be only a fragment of its pathway.

1. homoserine O-succinyltransferase, EC 2.3.1.46
   Succinyl-CoA + L-Homoserine -> O-Succinyl-L-homoserine + CoA  (cytosol)
   Genes: metA [b4013]

2. O-succinylhomoserine lyase (L-cysteine), EC 2.5.1.48
   O-Succinyl-L-homoserine + L-Cysteine -> Succinate + H+ + L-Cystathionine  (cytosol)
   Genes: metB [b3939]

3. cystathionine b-lyase, EC 4.4.1.8
   H2O + L-Cystathionine -> Pyruvate + L-Homocysteine + Ammonium  (cytosol)
   Genes: malY [b1622] or metC [b3008]

4. homocysteine S-methyltransferase, EC 2.1.1, 2.1.1.10
   L-Homocysteine + S-Adenosyl-L-methionine -> H+ + L-Methionine + S-Adenosyl-L-homocysteine  (cytosol)
   Genes: mmuM [b0261]

5. S-adenosylhomocysteine nucleosidase, EC 3.2.2.9
   H2O + S-Adenosyl-L-homocysteine -> Adenine + S-Ribosyl-L-homocysteine  (cytosol)
   Genes: mtn [b0159]

6. S-ribosylhomocysteine cleavage enzyme, EC 4.4.1.21
   S-Ribosyl-L-homocysteine -> 4,5-dihydroxy-2,3-pentanedione + L-Homocysteine  (cytosol)
   Genes: luxS [b2687]

7. 4,5-dihydroxy-2,3-pentanedione cyclization (spontaneous)
   4,5-dihydroxy-2,3-pentanedione -> H2O + 4-hydroxy-5-methyl-3(2H)-furanone  (cytosol)
   Genes: none (spontaneous)

8. Homocysteine Methyltransferase, EC 2.1.1.10
   S-Methyl-L-methionine + L-Homocysteine -> H+ + 2 L-Methionine  (cytosol)
   Genes: mmuM [b0261]

9. methionine adenosyltransferase, EC 2.5.1.6
   H2O + L-Methionine + ATP -> Diphosphate + Phosphate + S-Adenosyl-L-methionine  (cytosol)
   Genes: metK [b2942]

10. methionine oxidation (spontaneous)
   L-Methionine + Hydrogen peroxide -> H2O + L-Methionine Sulfoxide  (cytosol)
   Genes: none (spontaneous)

11. L-methionine-S-oxide reductase, EC 1.8.4.13, 1.8.4.14
   L-Methionine Sulfoxide + Reduced thioredoxin -> H2O + L-Methionine + Oxidized thioredoxin  (cytosol)
   Genes: (trxC [b2582] and msrA [b4219]) or (trxA [b3781] and msrA [b4219])

12. methionine oxidation 2 (spontaneous)
   L-Methionine + Hydrogen peroxide -> H2O + L-methionine-R-sulfoxide  (cytosol)
   Genes: none (spontaneous)

13. L-methionine-R-sulfoxide reductase, EC 1.8.4.14
   Reduced thioredoxin + L-methionine-R-sulfoxide -> H2O + L-Methionine + Oxidized thioredoxin  (cytosol)
   Genes: (trxC [b2582] and msrB [b1778]) or (trxA [b3781] and msrB [b1778])

14. methionine synthase, EC 2.1.1.13
   5-Methyltetrahydrofolate + L-Homocysteine -> H+ + L-Methionine + 5,6,7,8-Tetrahydrofolate  (cytosol)
   Genes: metH [b4019] or metE [b3829]